Ether lipid metabolism in Homo sapiens
Subsystem of Generic genome-scale metabolic model of Homo sapiens (QuantitativeBiology/ai-hackathon-humangem), a genome-scale metabolic model of Homo sapiens. It holds 16 reactions and 42 genes.

1. formate dehydrogenase (palmitoyl-CoA), EC 1.17.1.9
   2 H+ + 2 NADPH + palmitoyl-CoA => CoA + hexadecanol + 2 NADP+  (peroxisome)
   Genes: FAR2 or FAR1
   Evidence: PMID 15220348

2. glyceronephosphate O-acyltransferase (1-palmitoyl-dihydroxyacetone-phosphate), EC 2.3.1.42
   1-palmitoyl-dihydroxyacetone-phosphate + hexadecanol => GO3P + H+ + palmitate  (peroxisome)
   Genes: GNPAT
   Evidence: PMID 10215861, 10692424, 10415121

3. glyceronephosphate O-acyltransferase (DHAP), EC 2.3.1.42
   DHAP + palmitoyl-CoA => 1-palmitoyl-dihydroxyacetone-phosphate + CoA  (peroxisome)
   Genes: GNPAT
   Evidence: PMID 10215861, 9536089, 11237722, 8186247

4. glyceronephosphate O-acyltransferase (GO3P), EC 2.3.1.42
   GO3P + H+ + NADPH => 1-hexadecylglycerol-3-phosphate + NADP+  (cytosol)
   Genes: GNPAT
   Evidence: PMID 2335525

5. 1-Alkyl-2-acyl-sn-glycero-3-phosphate phosphohydrolase, EC 3.1.3.4
   2-acyl-1-alkyl-sn-glycero-3-phosphate + H2O => 1-alkyl-2-acylglycerol + Pi  (cytosol)
   Genes: PLPP1 or LPIN2 or PLPPR2 or PLPPR4 or PLPPR3 or LPIN3 or LPIN1 or PLPP2 or PLPP5 or PLPP3 or PLPP4

6. diacylglycerol cholinephosphotransferase (1-alkyl-2-acylglycerol), EC 2.7.8.2
   1-alkyl-2-acylglycerol + CDP-choline => 1-radyl-2-acyl-sn-glycero-3-phosphocholine + CMP + H+  (cytosol)
   Genes: CHPT1 or CEPT1

7. plasmanylcholine 2-acylhydrolase, EC 3.1.1.4
   1-radyl-2-acyl-sn-glycero-3-phosphocholine + H2O => 1-organyl-2-lyso-sn-glycero-3-phosphocholine + H+ + fatty acid pool  (cytosol)
   Genes: PLA2G10 or PLA2G3 or PLA2G4C or PLA2G4A or PLA2G2D or PLA2G12A or PLA2G5 or PLA2G2F or PLA2G4D or PLB1 or PLA2G4F or PLA2G1B or PLAAT3 or PLA2G6 or PLA2G4E or PLA2G2A or PLA2G2E or PLA2G4B

8. Acyl-CoA:1-alkyl-sn-glycero-3-phosphocholine O-acyltransferase, EC 2.3.1.23
   1-organyl-2-lyso-sn-glycero-3-phosphocholine + acyl-CoA pool => 1-radyl-2-acyl-sn-glycero-3-phosphocholine + CoA  (cytosol)
   Genes: LPCAT2 or LPCAT3 or LPCAT1 or LPCAT4

9. ethanolaminephosphotransferase (1-alkenyl-2-acylglycerol), EC 2.7.8.1
   1-alkenyl-2-acylglycerol + CDP-ethanolamine <=> CMP + H+ + O-1-alk-1-enyl-2-acyl-sn-glycero-3-phosphoethanolamine  (cytosol)
   Genes: CEPT1 or SELENOI

10. plasmenylethanolamine 2-acylhydrolase, EC 3.1.1.4
   H2O + O-1-alk-1-enyl-2-acyl-sn-glycero-3-phosphoethanolamine => 1-(1-alkenyl)-sn-glycero-3-phosphoethanolamine + H+ + fatty acid pool  (cytosol)
   Genes: PLA2G10 or PLA2G3 or PLA2G4C or PLA2G4A or PLA2G2D or PLA2G12A or PLA2G5 or PLA2G2F or PLA2G4D or PLB1 or PLA2G4F or PLA2G1B or PLAAT3 or PLA2G6 or PLA2G4E or PLA2G2A or PLA2G2E or PLA2G4B

11. Acyl-CoA:1-alkenylglycerophosphoethanolamine O-acyltransferase, EC 2.3.1.23
   1-(1-alkenyl)-sn-glycero-3-phosphoethanolamine + acyl-CoA pool => CoA + O-1-alk-1-enyl-2-acyl-sn-glycero-3-phosphoethanolamine  (cytosol)
   Genes: LPCAT2 or LPCAT3 or LPCAT1 or LPCAT4

12. phospholipase D (O-1-alk-1-enyl-2-acyl-sn-glycero-3-phosphoethanolamine), EC 3.1.4.4
   H2O + O-1-alk-1-enyl-2-acyl-sn-glycero-3-phosphoethanolamine => 2-acyl-1-(1-alkenyl)-sn-glycero-3-phosphate + ethanolamine + H+  (cytosol)
   Genes: PLD1 or PLD2

13. Lysoplasmalogen ethanolamine phosphohydrolase, EC 3.1.4.38
   1-(1-alkenyl)-sn-glycero-3-phosphoethanolamine + H2O => 1-(1-alkenyl)-sn-glycerol + ethanolamine-phosphate + H+  (cytosol)

14. 1-(1-Alkenyl)-sn-glycero-3-phosphoethanolamine ethanolaminehydrolase, EC 3.1.4.39
   1-(1-alkenyl)-sn-glycero-3-phosphoethanolamine + H+ + H2O => 1-(1-alkenyl)-sn-glycero-3-phosphate + ethanolamine  (cytosol)
   Genes: ENPP2

15. CDP-choline:1-alkyl-2-acetylglycerol cholinephosphotransferase, EC 2.7.8.2
   1-alkyl-2-acetyl-sn-glycerol + CDP-choline <=> 2-acetyl-1-alkyl-sn-glycero-3-phosphocholine + CMP + H+  (cytosol)
   Genes: CHPT1 or CEPT1

16. fatty acyl-CoA reduction, EC 1.2.1.84
   2 H+ + 2 NADPH + acyl-CoA pool => CoA + 2 NADP+ + Hydroxy Alkyl Chain  (peroxisome)
   Genes: FAR2 or FAR1